Pyruvate metabolism in Lactococcus garvieae I113
Subsystem of AGORA2 Lactococcus garvieae I113, a genome-scale metabolic model of Lactococcus garvieae I113, version 2.01. It holds 18 reactions and 31 genes.
Reactions are grouped by the subsystem they have in other AGORA2 strains.

reaction | equation | compartment | EC | gene rule | PMID
acetate kinase | Acetate + ATP <-> Acetyl phosphate + ADP | cytoplasm | 2.7.2.1 | C267_RS0101050 or WP_017368649.1 or C267_RS0101055 or WP_017368648.1 | -
phosphotransacetylase | Acetyl-CoA + phosphate <-> Acetyl phosphate + CoA | cytoplasm | 2.3.1.8 | WP_017369221.1 or C267_RS0104405 | -
(R)-Acetoin racemase | (R)-Acetoin <-> (S)-Acetoin | cytoplasm | - | WP_017369141.1 or C267_RS0103965 | -
alcohol dehydrogenase (glycerol) | D-Glyceraldehyde + H+ + NADH <-> Glycerol + NAD+ | cytoplasm | 1.1.1.1 | C267_RS0108745 or C267_RS0105950 or WP_026063767.1 | -
S lactate acetaldehyde lyase formate forming | L-lactate -> Acetaldehyde + Formate | cytoplasm | - | C267_RS0109720 | -
acetaldehyde dehydrogenase (acetylating) | Acetaldehyde + CoA + NAD+ <-> Acetyl-CoA + H+ + NADH | cytoplasm | 1.2.1.10 | C267_RS0105950 | -
Acetyl-CoA:carbon-dioxide ligase (ADP-forming) | Acetyl-CoA + Carboxybiotin-carboxyl-carrier protein -> Holocarboxylase (biotin covalent bound to Lys residue of apoC) + Malonyl-CoA | cytoplasm | 6.4.1.2 | C267_RS0102920 and C267_RS0102925 | -
Pyruvate-flavodoxin oxidoreductase (EC 1.2.7.-) | Acetyl-CoA + CO2 + Reduced ferredoxin <-> CoA + Oxidized ferredoxin + H+ + Pyruvate | cytoplasm | 1.2.7.1 | C267_RS0105480 | -
2-Hydroxyethylenedicarboxylate carboxy-lyase (pyruvate-forming) | CO2 + Pyruvate <-> enol-Oxaloacetate + H+ | cytoplasm | - | WP_017369792.1 | -
2-aceto-2-hydroxybutanoate synthase | 2-Oxobutanoate + H+ + Pyruvate -> (S)-2-Aceto-2-hydroxybutanoate + CO2 | cytoplasm | 2.2.1.6 | WP_017369848.1 | -
pyruvate formate lyase | CoA + Pyruvate -> Acetyl-CoA + Formate | cytoplasm | 2.3.1.54 | C267_RS0102090 or C267_RS0102195 | -
pyruvate oxidase | H+ + O2 + phosphate + Pyruvate -> Acetyl phosphate + CO2 + Hydrogen peroxide | cytoplasm | 1.2.3.3 | C267_RS0105090 or WP_017369344.1 | -
L-Lactate dehydrogenase, irreversible | 2 Ferricytochrome c + L-lactate -> 2 Ferrocytochrome C + 2 H+ + Pyruvate | cytoplasm | - | C267_RS0103660 or I6G86_RS08485 or C267_RS0102380 | -
L-Lactate dehydrogenase (ubiquinone) | L-lactate + Ubiquinone-8 -> Pyruvate + Ubiquinol-8 | cytoplasm | 1.1.2.3 | C267_RS0103660 or C267_RS0102380 or I6G86_RS08485 | -
L-Lactate dehydrogenase (menaquinone) | L-lactate + Menaquinone 8 -> Menaquinol 8 + Pyruvate | cytoplasm | 1.1.2.3 | C267_RS0102380 or I6G86_RS08485 or C267_RS0103660 | -
Pyrophosphate:acetate phosphotransferase | Acetate + Diphosphate -> Acetyl phosphate + phosphate | cytoplasm | - | C267_RS0110380 or C267_RS0101415 or WP_017370285.1 or WP_017368707.1 | -
Hydroxyacylglutathione Hydrolase | H2O + (R)-S-lactoylglutathionate(1-) -> Reduced glutathione + H+ + D-lactate | cytoplasm | 3.1.2.6 | C267_RS0105360 | -
Lactoylglutathione Lyase | Reduced glutathione + methylglyoxal -> (R)-S-lactoylglutathionate(1-) | cytoplasm | 4.4.1.5 | C267_RS0101005 or gloA | -